Sulfur metabolism in Stenotrophomonas maltophilia EPM1
Subsystem of AGORA2 Stenotrophomonas maltophilia EPM1, a genome-scale metabolic model of Stenotrophomonas maltophilia EPM1, version 2.01. It holds 7 reactions and 17 genes.

1. thiol-containing-reductant:hydroperoxide oxidoreductase (H2O2OR)
   2 Aryl thiol + Hydroperoxide <-> H2O + alcohol + Oxidized thiol-containing reductant (R-S-S-R)  (cytosol)
   Genes: WP_005414166.1 or EPM1_RS05405 or ahpC [WP_005408159.1] or K7574_RS05365 [WP_005408443.1] or WP_005412958.1

2. 2-mercaptoethanesulfonate,acetoacetate:NADP+ oxidoreductase (MESAAOR)
   Acetoacetate + Coenzyme M + NADP+ <-> CO2 + NADPH + 2-(2-Oxopropylthio)ethanesulfonate  (cytosol)
   Genes: trxB [WP_005409600.1]

3. S-Methyl-3-phospho-1-thio-D-glycerate phosphohydrolase (MPTGPH)
   H2O + S-Methyl-3-phospho-1-thio-D-glycerate <-> H+ + S-Methyl-1-thio-D-glycerate + phosphate  (cytosol)
   Genes: WP_005414329.1 or WP_005414020.1 or EPM1_RS04175 or EPM1_RS18175

4. Sulfoacetaldehyde acetyltransferase (SACALDACT), EC 2.3.3.15
   phosphate + Sulfoacetaldehyde -> Acetyl phosphate + H+ + Sulfite  (cytosol)
   Genes: EPM1_RS05450 or prpC [WP_005410655.1]

5. sulfite reductase (NADPH2) (SULR), EC 1.8.2.2
   3 H2O + Hydrogen sulfide + 3 NADP+ <-> 5 H+ + 3 NADPH + Sulfite  (cytosol)
   Genes: EPM1_RS08655 and unknown gene

6. Thiosulfate thiol sulfurtransferase (TSULST)
   2 Reduced glutathione + thiosulfate(2-) <-> Oxidized glutathione + Hydrogen sulfide + Sulfite  (cytosol)
   Genes: EPM1_RS01370

7. Thioredoxin reductase (EC 1.8.1.9) (TRDRr)
   H+ + NADPH + Oxidized thioredoxin <-> NADP+ + Reduced thioredoxin  (cytosol)
   Genes: WP_005411581.1 or EPM1_RS10495 or EPM1_RS00875